KG4_re.fbamodel (YunliEricHsieh/IMIC): Peptidoglycan biosynthesis
Organism: an organism or community that the file does not name
9 reactions and 9 genes.
The model file names no subsystems; reactions are grouped by the subsystem or pathway that their identifiers have in BiGG, VMH, KEGG or MetaCyc, so a group may be only a fragment of its pathway.

reaction | equation | compartment | EC | gene rule | PMID
UDP-N-acetylmuramoyl-L-alanyl-D-glutamate:L-lysine gamma-ligase (ADP-forming) | ATP + L-Lysine + UDP-N-acetylmuramoyl-L-alanyl-D-glutamate -> ADP + Phosphate + H+ + UDP-N-acetylmuramoyl-L-alanyl-D-glutamyl-L-lysine | cytosol | 6.3.2.7 | gene-HLX46_RS03190 | -
UDP-N-acetylmuramoyl-L-alanyl-D-glutamyl-L-lysine:alanyl-D-alanine | ATP + Ala-Ala + UDP-N-acetylmuramoyl-L-alanyl-gamma-D-glutamyl-L-lysine -> ADP + Phosphate + H+ + UDPMurAc(oyl-L-Ala-D-gamma-Glu-L-Lys-D-Ala-D-Ala) | cytosol | 6.3.2.10 | gene-HLX46_RS03185 | -
UDPMurAc(oyl-L-Ala-D-gamma-Glu-L-Lys-D-Ala-D-Ala):undecaprenyl-phosphate phospho-N-acetylmuramoyl-pentapeptide-transferase | Undecaprenylphosphate + UDPMurAc(oyl-L-Ala-D-gamma-Glu-L-Lys-D-Ala-D-Ala) <-> UMP + MurAc(oyl-L-Ala-D-gamma-Glu-L-Lys-D-Ala-D-Ala)-diphospho- undecaprenol | cytosol | 2.7.8.13 | gene-HLX46_RS03180 | -
UDP-N-acetylmuramoyl-L-alanyl-gamma-D-glutamyl-meso-2,6-diaminopimeloyl-D-alanyl-D-alanine:undecaprenyl-phosphate phospho-N-acetylmuramoyl-pentapeptide-transferase | Undecaprenylphosphate + UDP-N-acetylmuramoyl-L-alanyl-D-glutamyl-6-carboxy-L-lysyl-D-alanyl- D-alanine <-> UMP + Undecaprenyl-diphospho-N-acetylmuramoyl-L-alanyl-D-glutamyl-meso-2-6-diaminopimeloyl-D-alanyl-D-alanine | cytosol | 2.7.8.13 | gene-HLX46_RS03180 | -
UDP-N-acetyl-D-glucosamine:undecaprenyl-diphospho-N-acetylmuramoyl-L-alanyl-gamma-D-glutamyl-meso-2,6-diaminopimeloyl-D-alanyl-D-alanine 4-beta-N-acetylglucosaminlytransferase | UDP-N-acetylglucosamine + Undecaprenyl-diphospho-N-acetylmuramoyl-L-alanyl-D-glutamyl-meso-2-6-diaminopimeloyl-D-alanyl-D-alanine <-> UDP + Undecaprenyl-diphospho-N-acetylmuramoyl--N-acetylglucosamine-L-ala-D-glu-meso-2-6-diaminopimeloyl-D-ala-D-ala | cytosol | 2.4.1.227 | gene-HLX46_RS03165 | -
Undecaprenyl-diphospho-N-acetylmuramoyl-(N-acetylglucosamine)- | ATP + NH3 + Undecaprenyl-diphospho-N-acetylmuramoyl--N-acetylglucosamine-L-ala-D-glu-meso-2-6-diaminopimeloyl-D-ala-D-ala -> ADP + Phosphate + H+ + Undecaprenyl-diphospho-N-acetylmuramoyl-(N-acetylglucosamine)-L-alanyl-D-glutaminyl-meso-2,6-diaminopimeloyl-D-alanyl-D-alanine | cytosol | 6.3.1.2 | gene-HLX46_RS00440 and gene-HLX46_RS00500 and gene-HLX46_RS05495 and gene-HLX46_RS05475 | -
UDP-N-acetyl-D-glucosamine:N-acetyl-alpha-D-muramyl(oyl-L-Ala-gamma-D-Glu-L-Lys-D-Ala-D-Ala)-diphosphoundecaprenol 4-beta-N-acetylglucosaminlytransferase | UDP-N-acetylglucosamine + MurAc(oyl-L-Ala-D-gamma-Glu-L-Lys-D-Ala-D-Ala)-diphospho- undecaprenol <-> UDP + Undecaprenyl-diphospho-N-acetylmuramoyl-(N-acetylglucosamine)-L-alanyl-gamma-D-glutamyl-L-lysyl-D-alanyl-D-alanine | cytosol | 2.4.1.227 | gene-HLX46_RS03165 | -
Undecaprenyl-diphospho-N-acetylmuramoyl-(N-acetylglucosamine)-L-alanyl-gamma-D-glutamyl-L-lysyl-D-alanyl-D-alanine:ammonia ligase (ADP-forming) | ATP + NH3 + Undecaprenyl-diphospho-N-acetylmuramoyl-(N-acetylglucosamine)-L-alanyl-gamma-D-glutamyl-L-lysyl-D-alanyl-D-alanine -> ADP + Phosphate + H+ + Undecaprenyl-diphospho-N-acetylmuramoyl-(N-acetylglucosamine)-L-alanyl-D-isoglutaminyl-L-lysyl-D-alanyl-D-alanine | cytosol | 6.3.5.- | gene-HLX46_RS00440 and gene-HLX46_RS00500 and gene-HLX46_RS05495 and gene-HLX46_RS05475 | -
Undecaprenyl-diphosphate phosphohydrolase | H2O + Bactoprenyl diphosphate -> Phosphate + 2 H+ + Undecaprenylphosphate | cytosol | 3.6.1.27 | gene-HLX46_RS10975 | -